# Cardiolipin Biosynthesis CL(18:0/18:2(9Z,12Z)/18:0/22:6(4Z,7Z,10Z,13Z,16Z,19Z)) (SMP0093681, PW094702)

Organism: Rattus norvegicus
Category: Metabolic

## Reactions and transport
1. NADH + Dihydroxyacetone phosphate + Hydrogen Ion => NAD + Glycerol 3-phosphate; catalysed by Glycerol-3-phosphate dehydrogenase [NAD(+)], cytoplasmic (Gpd1l)
2. Stearoyl-CoA + Glycerol 3-phosphate => Coenzyme A + LPA(18:0/0:0); catalysed by Glycerol-3-phosphate acyltransferase 2, mitochondrial (Gpat2)
3. Linoleoyl-CoA + LPA(18:0/0:0) => Coenzyme A + PA(18:0/18:2(9Z,12Z)); catalysed by 1-acylglycerol-3-phosphate O-acyltransferase 1
4. Transport: PA(18:0/18:2(9Z,12Z)) [Mitochondrial Outer Membrane] => PA(18:0/18:2(9Z,12Z)) [Mitochondrial Inner Membrane]
5. Cytidine triphosphate + PA(18:0/18:2(9Z,12Z)) => CDP-DG(18:0/18:2(9Z,12Z)) + Pyrophosphate; catalysed by Phosphatidate cytidylyltransferase (Cds2); EC 2.7.7.41
6. CDP-DG(18:0/18:2(9Z,12Z)) + Glycerol 3-phosphate => Cytidine monophosphate + PGP(18:0/18:2(9Z,12Z)); catalysed by CDP-diacylglycerol--glycerol-3-phosphate 3-phosphatidyltransferase (Pgs1); EC 2.7.8.5
7. Water + PGP(18:0/18:2(9Z,12Z)) => PG(18:0/18:2(9Z,12Z)) + Phosphate; catalysed by Phosphatidylglycerophosphatase and protein-tyrosine phosphatase 1 (Ptpmt1)
8. PG(18:0/18:2(9Z,12Z)) + CDP-DG(18:0/22:6(4Z,7Z,10Z,13Z,16Z,19Z)) => Cytidine monophosphate + CL(18:0/18:2(9Z,12Z)/18:0/22:6(4Z,7Z,10Z,13Z,16Z,19Z)); catalysed by Cardiolipin synthase (CMP-forming) (Crls1)

## Linked pathways
Glycolysis via Dihydroxyacetone phosphate

## Proteins
Phosphatidate cytidylyltransferase (Cds2, G3V8W2); Phosphatidylglycerophosphatase and protein-tyrosine phosphatase 1 (Ptpmt1, G3V7B6); CDP-diacylglycerol--glycerol-3-phosphate 3-phosphatidyltransferase (Pgs1, D4A5W8); Cardiolipin synthase (CMP-forming) (Crls1, Q5U2V5); Glycerol-3-phosphate dehydrogenase [NAD(+)] (Gpd1l, D3ZAP9); Glycerol-3-phosphate acyltransferase 2, mitochondrial (Gpat2, D3ZI76); 1-acylglycerol-3-phosphate O-acyltransferase 1

## Metabolites
CDP-DG(18:0/18:2(9Z,12Z)); CDP-DG(18:0/22:6(4Z,7Z,10Z,13Z,16Z,19Z)); CL(18:0/18:2(9Z,12Z)/18:0/22:6(4Z,7Z,10Z,13Z,16Z,19Z)); Coenzyme A; Cytidine monophosphate; Cytidine triphosphate; Dihydroxyacetone phosphate; Glycerol 3-phosphate; Hydrogen Ion; LPA(18:0/0:0); Linoleoyl-CoA; NAD; NADH; PA(18:0/18:2(9Z,12Z)); PG(18:0/18:2(9Z,12Z)); PGP(18:0/18:2(9Z,12Z)); Phosphate; Pyrophosphate; Stearoyl-CoA; Water

## Description
Cardiolipin (CL) is an important component of the inner mitochondrial membrane where it constitutes about 20% of the total lipid composition. It is essential for the optimal function of numerous enzymes that are involved in mitochondrial energy metabolism (Wikipedia). Cardiolipin biosynthesis occurs mainly in the mitochondria, but there also exists an alternative synthesis route for CDP-diacylglycerol that takes place in the endoplasmic reticulum. This second route may supplement this pathway. All membrane-localized enzymes are coloured dark green in the image. First, dihydroxyacetone phosphate (or glycerone phosphate) from glycolysis is used by the cytosolic enzyme glycerol-3-phosphate dehydrogenase [NAD(+)] to synthesize sn-glycerol 3-phosphate. Second, the mitochondrial outer membrane enzyme glycerol-3-phosphate acyltransferase esterifies an acyl-group to the sn-1 position of sn-glycerol 3-phosphate to form 1-acyl-sn-glycerol 3-phosphate (lysophosphatidic acid or LPA). Third, the enzyme 1-acyl-sn-glycerol-3-phosphate acyltransferase converts LPA into phosphatidic acid (PA or 1,2-diacyl-sn-glycerol 3-phosphate) by esterifying an acyl-group to the sn-2 position of the glycerol backbone. PA is then transferred to the inner mitochondrial membrane to continue cardiolipin synthesis. Fourth, magnesium-dependent phosphatidate cytidylyltransferase catalyzes the conversion of PA into CDP-diacylglycerol. Fifth, CDP-diacylglycerol--glycerol-3-phosphate 3-phosphatidyltransferase synthesizes phosphatidylglycerophosphate (PGP). Sixth, phosphatidylglycerophosphatase and protein-tyrosine phosphatase dephosphorylates PGP to form phosphatidylglycerol (PG). Last, cardiolipin synthase catalyzes the synthesis of cardiolipin by transferring a phosphatidyl group from a second CDP-diacylglycerol to PG. It requires a divalent metal cation cofactor.